AGORA2 Escherichia coli DH1: O-glycan degradation
Organism: Escherichia coli DH1
5 reactions and 2 genes.

reaction | equation | compartment | EC | gene rule | PMID
GD1BS: GD1b synthase | CMP-N-acetyl-beta-neuraminate(2-) + ganglioside GM1 ⇌ CMP + GD1b + H+ | cytosol | - | ECDH1ME8569_RS02175 | -
GD2S: GD2 synthase | N-Acetyl-D-galactosaminyl-1,4-beta-N-acetylneuraminyl-2,3-alpha-D- galactosyl-1,4-beta-D-glucosylceramide + CMP-N-acetyl-beta-neuraminate(2-) ⇌ CMP + GD2 + H+ | cytosol | - | ECDH1ME8569_RS02175 | -
GQ1S: GQ1 synthase | CMP-N-acetyl-beta-neuraminate(2-) + GT1a ⇌ CMP + GQ1 + H+ | cytosol | - | ECDH1ME8569_RS02175 | -
GT1BS: GT1b synthase | CMP-N-acetyl-beta-neuraminate(2-) + N-acetylneuraminosyl-D-galactosyl-N-acetyl-D-galactosaminyl-(N-acetylneuraminosyl)-D-galactosyl-D-glucosylceramide dianion ⇌ CMP + GT1b + H+ | cytosol | - | ECDH1ME8569_RS02175 | -
NEU23: Sialidase, Cytosol (Neu2) | GT1b + H2O → N-acetylneuraminate + GD1b | cytosol | - | WP_000871504.1 | -

Genes: ECDH1ME8569_RS02175, WP_000871504.1